One subsystem of Mitsuokella_SEED_model (itsamit/BovineGut), a genome-scale metabolic model of an organism or community that the file does not name: 43 reactions and 32 genes.
The model file names no subsystems; reactions are grouped by the subsystem or pathway that their identifiers have in BiGG, VMH, KEGG or MetaCyc, so a group may be only a fragment of its pathway.

1. ATP:CMP phosphotransferase, EC 2.7.4.14, 2.7.4.25
   ATP + CMP + H+ <-> ADP + CDP  (cytosol_0)
   Genes: fig|6666666.1104745.peg.923 or fig|6666666.1104745.peg.2920 or fig|6666666.1104745.peg.239

2. ATP CDP phosphotransferase, EC 2.7.4.6
   ATP + CDP <-> ADP + CTP  (cytosol_0)
   Genes: fig|6666666.1104745.peg.2460

3. 2 Deoxyuridine 5 triphosphate oxydized thioredoxin 2 oxidoreductase, EC 1.17.4.2
   CTP + trdrd -> H2O + dCTP + trdox  (cytosol_0)
   Genes: fig|6666666.1104745.peg.2579 or fig|6666666.1104745.peg.2367

4. ATP dCDP phosphotransferase, EC 2.7.4.6
   ATP + dCDP <-> ADP + dCTP  (cytosol_0)
   Genes: fig|6666666.1104745.peg.2460

5. dCTP aminohydrolase (dUMP-forming), EC 3.5.4.30
   2 H2O + dCTP <-> PPi + NH3 + H+ + dUMP  (cytosol_0)
   Genes: fig|6666666.1104745.peg.2585

6. ATP dUMP phosphotransferase, EC 2.7.4.4, 2.7.4.9
   ATP + H+ + dUMP <-> ADP + dUDP  (cytosol_0)
   Genes: fig|6666666.1104745.peg.1130 or fig|6666666.1104745.peg.632

7. ATP dUDP phosphotransferase, EC 2.7.4.6
   ATP + dUDP <-> ADP + dUTP  (cytosol_0)
   Genes: fig|6666666.1104745.peg.2460

8. dUTP nucleotidohydrolase, EC 3.6.1.19, 3.6.1.23
   H2O + dUTP -> PPi + 2 H+ + dUMP  (cytosol_0)
   Genes: fig|6666666.1104745.peg.1683 or fig|6666666.1104745.peg.1449

9. 2 Deoxyuridine 5 monophosphate phosphohydrolase, EC 3.1.3.5
   H2O + dUMP -> Phosphate + Deoxyuridine  (cytosol_0)
   Genes: fig|6666666.1104745.peg.1240

10. deoxyuridine:orthophosphate 2-deoxy-D-ribosyltransferase, EC 2.4.2.1, 2.4.2.23, 2.4.2.3
   Phosphate + Deoxyuridine <-> Uracil + deoxyribose-1-phosphate  (cytosol_0)
   Genes: fig|6666666.1104745.peg.1167 or fig|6666666.1104745.peg.2584

11. UMP diphosphate phospho alpha D ribosyltransferase, EC 2.4.2.9
   Uracil + PRPP -> PPi + H+ + UMP  (cytosol_0)
   Genes: (fig|6666666.1104745.peg.1701) and (fig|6666666.1104745.peg.2682)

12. Uridine 5'-monophosphate phosphohydrolase, EC 3.1.3.5
   H2O + UMP -> Phosphate + Uridine  (cytosol_0)
   Genes: fig|6666666.1104745.peg.1240

13. Uridine phosphate alpha D ribosyltransferase, EC 2.4.2.2, 2.4.2.3
   Phosphate + Uridine <-> Uracil + Ribose 1-phosphate  (cytosol_0)
   Genes: fig|6666666.1104745.peg.2584

14. Cytidine:orthophosphate alpha-D-ribosyltransferase, EC 2.4.2.2
   Phosphate + Cytidine <-> Cytosine + Ribose 1-phosphate  (cytosol_0)
   Genes: fig|6666666.1104745.peg.2584

15. GTP:uridine 5'-phosphotransferase, EC 2.7.1.48
   GTP + Uridine <-> GDP + H+ + UMP  (cytosol_0)
   Genes: fig|6666666.1104745.peg.408

16. ATP UMP phosphotransferase, EC 2.7.4.14, 2.7.4.22, 2.7.4.4
   ATP + H+ + UMP <-> ADP + UDP  (cytosol_0)
   Genes: fig|6666666.1104745.peg.1130 or fig|6666666.1104745.peg.1660 or fig|6666666.1104745.peg.632

17. ATP:uridine 5'-phosphotransferase, EC 2.7.1.48
   ATP + Uridine <-> ADP + H+ + UMP  (cytosol_0)
   Genes: fig|6666666.1104745.peg.408

18. ITP:uridine 5'-phosphotransferase, EC 2.7.1.48
   ITP + Uridine <-> H+ + IDP + UMP  (cytosol_0)
   Genes: fig|6666666.1104745.peg.408

19. ITP:cytidine 5'-phosphotransferase, EC 2.7.1.48
   ITP + Cytidine <-> CMP + H+ + IDP  (cytosol_0)
   Genes: fig|6666666.1104745.peg.239 or fig|6666666.1104745.peg.923 or fig|6666666.1104745.peg.2920

20. 5,10-methylenetetrahydrofolate,NADPH:dUMP C-methyltransferase, EC 2.1.1.148
   5-10-Methylenetetrahydrofolate + dUMP + FADH2 -> FAD + Tetrahydrofolate + dTMP  (cytosol_0)

21. Thymidylate 5'-phosphohydrolase, EC 3.1.3.35, 3.1.3.5
   H2O + dTMP -> Phosphate + Thymidine  (cytosol_0)
   Genes: fig|6666666.1104745.peg.1240

22. ATP:dTMP phosphotransferase, EC 2.7.4.12, 2.7.4.13, 2.7.4.9
   ATP + H+ + dTMP <-> ADP + dTDP  (cytosol_0)
   Genes: fig|6666666.1104745.peg.1552

23. ATP dTDP phosphotransferase, EC 2.7.4.6
   ATP + dTDP <-> ADP + TTP  (cytosol_0)
   Genes: fig|6666666.1104745.peg.2460

24. NADPH oxidized thioredoxin oxidoreductase, EC 1.6.4.5, 1.8.1.9
   NADPH + H+ + trdox <-> NADP + trdrd  (cytosol_0)
   Genes: fig|6666666.1104745.peg.485 or fig|6666666.1104745.peg.2730

25. 2 Deoxyuridine 5 triphosphate oxydized thioredoxin 2 oxidoreductase, EC 1.17.4.2
   UTP + trdrd -> H2O + dUTP + trdox  (cytosol_0)
   Genes: fig|6666666.1104745.peg.2579 or fig|6666666.1104745.peg.2367

26. UTP:ammonia ligase(ADP-forming), EC 6.3.4.2
   ATP + NH3 + UTP <-> ADP + Phosphate + CTP + 2 H+  (cytosol_0)
   Genes: fig|6666666.1104745.peg.1182 or fig|6666666.1104745.peg.2879

27. ATP dCMP phosphotransferase, EC 2.7.4.14, 2.7.4.25
   ATP + H+ + dCMP <-> ADP + dCDP  (cytosol_0)
   Genes: fig|6666666.1104745.peg.239 or fig|6666666.1104745.peg.2920 or fig|6666666.1104745.peg.923

28. 2'-Deoxycytidine 5'-monophosphate phosphohydrolase, EC 3.1.3.-, 3.1.3.5
   H2O + dCMP -> Phosphate + Deoxycytidine  (cytosol_0)
   Genes: fig|6666666.1104745.peg.1240

29. Deoxycytidine aminohydrolase, EC 3.5.4.14, 3.5.4.5
   H2O + H+ + Deoxycytidine -> NH3 + Deoxyuridine  (cytosol_0)
   Genes: fig|6666666.1104745.peg.2585 or fig|6666666.1104745.peg.1203

30. dCMP aminohydrolase, EC 3.5.4.12
   H2O + H+ + dCMP -> NH3 + dUMP  (cytosol_0)
   Genes: fig|6666666.1104745.peg.2160

31. (S)-Dihydroorotate amidohydrolase, EC 3.5.2.3
   H2O + S-Dihydroorotate <-> H+ + N-Carbamoyl-L-aspartate  (cytosol_0)
   Genes: fig|6666666.1104745.peg.2841

32. Cytidine-5'-monophosphate phosphohydrolase, EC 3.1.3.5, 3.1.3.91
   H2O + CMP -> Phosphate + Cytidine  (cytosol_0)
   Genes: fig|6666666.1104745.peg.1240

33. GTP:cytidine 5'-phosphotransferase, EC 2.7.1.-, 2.7.1.48
   GTP + Cytidine <-> GDP + CMP + H+  (cytosol_0)
   Genes: fig|6666666.1104745.peg.408

34. ATP:cytidine 5'-phosphotransferase, EC 2.7.1.-, 2.7.1.213, 2.7.1.48
   ATP + Cytidine <-> ADP + CMP + H+  (cytosol_0)
   Genes: fig|6666666.1104745.peg.408

35. UTP:cytidine 5'-phosphotransferase, EC 2.7.1.48
   UTP + Cytidine <-> UDP + CMP + H+  (cytosol_0)
   Genes: fig|6666666.1104745.peg.408

36. Cytidine aminohydrolase, EC 3.5.4.5
   H2O + H+ + Cytidine -> NH3 + Uridine  (cytosol_0)
   Genes: fig|6666666.1104745.peg.2585 or fig|6666666.1104745.peg.1203

37. hydrogen carbonate L glutamine amido ligase ADP forming carbamate phosphorylating, EC 6.3.5.5
   H2O + 2 ATP + L-Glutamine + H2CO3 -> 2 ADP + Phosphate + L-Glutamate + 2 H+ + Carbamoylphosphate  (cytosol_0)
   Genes: (fig|6666666.1104745.peg.2842) and (fig|6666666.1104745.peg.2843)

38. Carbamoyl-phosphate:L-aspartate carbamoyltransferase, EC 2.1.3.2
   L-Aspartate + Carbamoylphosphate -> Phosphate + H+ + N-Carbamoyl-L-aspartate  (cytosol_0)
   Genes: fig|6666666.1104745.peg.2840

39. ATP UDP phosphotransferase, EC 2.7.4.6
   ATP + UDP <-> ADP + UTP  (cytosol_0)
   Genes: fig|6666666.1104745.peg.2460

40. UTP L glutamine amido ligase ADP forming, EC 6.3.4.2
   H2O + ATP + L-Glutamine + UTP -> ADP + Phosphate + L-Glutamate + CTP + 2 H+  (cytosol_0)
   Genes: fig|6666666.1104745.peg.1182 or fig|6666666.1104745.peg.2879

41. (S)-dihydroorotate:NAD+ oxidoreductase, EC 1.3.1.14, 1.3.3.2
   NAD + S-Dihydroorotate <-> NADH + H+ + Orotate  (cytosol_0)

42. Orotidine 5 phosphate diphosphate phospho alpha D ribosyl transferase, EC 2.4.2.10
   PRPP + Orotate -> PPi + H+ + Orotidylic acid  (cytosol_0)
   Genes: fig|6666666.1104745.peg.2847 or fig|6666666.1104745.peg.1621

43. orotidine 5 phosphate carboxy lyase UMP forming, EC 4.1.1.23
   H+ + Orotidylic acid -> CO2 + UMP  (cytosol_0)
   Genes: fig|6666666.1104745.peg.2846

Genes: fig|6666666.1104745.peg.923, fig|6666666.1104745.peg.2920, fig|6666666.1104745.peg.239, fig|6666666.1104745.peg.2460, fig|6666666.1104745.peg.1240, fig|6666666.1104745.peg.2579, fig|6666666.1104745.peg.2367, fig|6666666.1104745.peg.2846, fig|6666666.1104745.peg.2160, fig|6666666.1104745.peg.2847, fig|6666666.1104745.peg.1621, fig|6666666.1104745.peg.2841, fig|6666666.1104745.peg.408, fig|6666666.1104745.peg.1701, fig|6666666.1104745.peg.2682, fig|6666666.1104745.peg.1182, fig|6666666.1104745.peg.2879, fig|6666666.1104745.peg.2840, fig|6666666.1104745.peg.2842, fig|6666666.1104745.peg.2843, fig|6666666.1104745.peg.2585, fig|6666666.1104745.peg.2584, fig|6666666.1104745.peg.1130, fig|6666666.1104745.peg.632, fig|6666666.1104745.peg.1203, fig|6666666.1104745.peg.1660, fig|6666666.1104745.peg.1167, fig|6666666.1104745.peg.1683, fig|6666666.1104745.peg.1449, fig|6666666.1104745.peg.1552, fig|6666666.1104745.peg.485, fig|6666666.1104745.peg.2730

Subsystem: Pyrimidine metabolism